A KEGG organism pathway
Organism: Trichosporon asahii var. asahii (Eukaryotes > Fungi > Basidiomycetes > Tremellomycetes) (part 5 of 8)
Projected from a reference pathway through KEGG orthologs, so not all of it need apply to this organism.

Further reactions:
  5-Oxopentanoate <=> Glutarate. 5-Oxopentanoate + NAD+ + H2O <=> Glutarate + NADH + H+ (R02401, EC 1.2.1.20). Catalysed by succinate-semialdehyde dehydrogenase / glutarate-semialdehyde dehydrogenase: A1Q1_04834, A1Q1_06920.
  L-Serine <=> Hydroxypyruvate. L-Serine + Glyoxylate <=> Hydroxypyruvate + Glycine (R00588, EC 2.6.1.45). Catalysed by alanine-glyoxylate transaminase / serine-glyoxylate transaminase / serine-pyruvate transaminase: A1Q1_00925.
  Glyoxylate + L-Glutamate <=> 2-Oxoglutarate + Glycine. Glycine + 2-Oxoglutarate <=> Glyoxylate + L-Glutamate (R00372, EC 2.6.1.44). Catalysed by alanine-glyoxylate transaminase / serine-glyoxylate transaminase / serine-pyruvate transaminase: A1Q1_00925.
  Glyoxylate <=> Glycine. L-Alanine + Glyoxylate <=> Pyruvate + Glycine (R00369, EC 2.6.1.44). Catalysed by alanine-glyoxylate transaminase / serine-glyoxylate transaminase / serine-pyruvate transaminase: A1Q1_00925.
  GTP <=> 2,5-Diamino-6-(5-phospho-D-ribosylamino)pyrimidin-4(3H)-one. GTP + 4 H2O <=> Formate + 2,5-Diamino-6-(5-phospho-D-ribosylamino)pyrimidin-4(3H)-one + 2 Orthophosphate (R00425, EC 3.5.4.25). Catalysed by GTP cyclohydrolase II: A1Q1_04978.
  5-Amino-6-(1-D-ribitylamino)uracil + L-3,4-Dihydroxybutan-2-one 4-phosphate <=> 6,7-Dimethyl-8-(D-ribityl)lumazine. 5-Amino-6-(1-D-ribitylamino)uracil + L-3,4-Dihydroxybutan-2-one 4-phosphate <=> 6,7-Dimethyl-8-(D-ribityl)lumazine + 2 H2O + Orthophosphate (R04457, EC 2.5.1.78). Catalysed by 6,7-dimethyl-8-ribityllumazine synthase: A1Q1_04629.
  Riboflavin <=> FMN. ATP + Riboflavin <=> ADP + FMN (R00549, EC 2.7.1.26). Catalysed by riboflavin kinase: A1Q1_06048.
  4-Amino-2-methyl-5-(phosphooxymethyl)pyrimidine <=> 4-Amino-5-hydroxymethyl-2-methylpyrimidine diphosphate. ATP + 4-Amino-2-methyl-5-(phosphooxymethyl)pyrimidine <=> ADP + 4-Amino-5-hydroxymethyl-2-methylpyrimidine diphosphate (R04509, EC 2.7.4.7). Catalysed by hydroxymethylpyrimidine/phosphomethylpyrimidine kinase / thiaminase: A1Q1_01213.
  5-Methoxy-2-methyl-3-(all-trans-polyprenyl)benzene-1,4-diol <=> 3-Demethylubiquinol. 5-Methoxy-2-methyl-3-(all-trans-polyprenyl)benzene-1,4-diol + Reduced acceptor + Oxygen <=> 3-Demethylubiquinol + Acceptor + H2O (R12067, EC 1.14.99.60). Catalysed by 3-demethoxyubiquinol 3-hydroxylase: A1Q1_00940.
  Xylitol <=> D-Xylulose. Xylitol + NAD+ <=> D-Xylulose + NADH + H+ (R01896, EC 1.1.1.14, 1.1.1.9). Catalysed by L-iditol 2-dehydrogenase: A1Q1_05827; D-xylulose reductase: A1Q1_00129, A1Q1_03829, A1Q1_03910, A1Q1_06087.
  D-Xylulose <=> D-Xylulose 5-phosphate. ATP + D-Xylulose <=> ADP + D-Xylulose 5-phosphate (R01639, EC 2.7.1.17). Catalysed by xylulokinase: A1Q1_06299.
  (GlcNAc)4 (Man)3 (Asn)1 <=> (GlcNAc)5 (Man)3 (Asn)1. UDP-N-acetyl-D-glucosamine + G00015 <=> UDP + G00019 (R05986, EC 2.4.1.144). Catalysed by beta-1,4-mannosyl-glycoprotein beta-1,4-N-acetylglucosaminyltransferase: A1Q1_08132.
  (GlcA)2 (GlcNAc)2 (S)2 <=> (GlcA)2 (GlcNAc)1 (S)2. G13038 + H2O <=> G13039 + N-Acetyl-D-glucosamine (R07816, EC 3.2.1.50). Catalysed by alpha-N-acetylglucosaminidase: A1Q1_01205.
  5-Carboxy-2-pentenoyl-CoA <=> (3S)-3-Hydroxyadipyl-CoA. 5-Carboxy-2-pentenoyl-CoA + H2O <=> (3S)-3-Hydroxyadipyl-CoA (R06942, EC 4.2.1.17). Catalysed by enoyl-CoA hydratase: A1Q1_02505.
  (3S)-3-Hydroxyadipyl-CoA <=> 3-Oxoadipyl-CoA. (3S)-3-Hydroxyadipyl-CoA + NAD+ <=> 3-Oxoadipyl-CoA + NADH + H+ (R06941, EC 1.1.1.157, 1.1.1.35). Catalysed by 3-hydroxyacyl-CoA dehydrogenase: A1Q1_00338, A1Q1_03023, A1Q1_06701; 3-hydroxybutyryl-CoA dehydrogenase: A1Q1_03519.
  2,5-Diamino-6-(5-phospho-D-ribosylamino)pyrimidin-4(3H)-one <=> 2,5-Diamino-6-(5-phospho-D-ribitylamino)pyrimidin-4(3H)-one. 2,5-Diamino-6-(5-phospho-D-ribosylamino)pyrimidin-4(3H)-one + NADH + H+ <=> 2,5-Diamino-6-(5-phospho-D-ribitylamino)pyrimidin-4(3H)-one + NAD+ (R09375, EC 1.1.1.302). Catalysed by 2,5-diamino-6-(ribosylamino)-4(3H)-pyrimidinone 5'-phosphate reductase: A1Q1_03209.
  (2S,3R)-3-Hydroxybutane-1,2,3-tricarboxylate <=> Succinate. (2S,3R)-3-Hydroxybutane-1,2,3-tricarboxylate <=> Pyruvate + Succinate (R00409, EC 4.1.3.30). Catalysed by isocitrate/methylisocitrate lyase: A1Q1_01931.
  D-Fructose 6-phosphate <=> D-Mannose 6-phosphate. D-Mannose 6-phosphate <=> D-Fructose 6-phosphate (R00772, EC 5.3.1.8). Catalysed by mannose-6-phosphate isomerase: A1Q1_00583.
  Oxaloacetate <=> L-Aspartate. L-Aspartate + 2-Oxoglutarate <=> Oxaloacetate + L-Glutamate (R00355, EC 2.6.1.1). Catalysed by aspartate aminotransferase, mitochondrial: A1Q1_00298, A1Q1_02792.
  Pyruvate <=> L-Alanine. L-Alanine + 2-Oxoglutarate <=> Pyruvate + L-Glutamate (R00258, EC 2.6.1.2). Catalysed by alanine transaminase: A1Q1_00973, A1Q1_07809.
  Indoleglycerol phosphate <=> Indole. Indoleglycerol phosphate <=> Indole + D-Glyceraldehyde 3-phosphate (R02340, EC 4.2.1.20). Catalysed by tryptophan synthase beta chain: A1Q1_02459.
  Acetate <=> Acetyl phosphate. ATP + Acetate <=> ADP + Acetyl phosphate (R00315, EC 2.7.2.1). Catalysed by acetate kinase: A1Q1_02300.
  Acetate <=> Acetyl-CoA. ATP + Acetate + CoA <=> AMP + Diphosphate + Acetyl-CoA (R00235, EC 6.2.1.1). Catalysed by acetyl-CoA synthetase: A1Q1_04671.
  2-Oxo-3-hydroxy-4-phosphobutanoate <=> O-Phospho-4-hydroxy-L-threonine. O-Phospho-4-hydroxy-L-threonine + 2-Oxoglutarate <=> 2-Oxo-3-hydroxy-4-phosphobutanoate + L-Glutamate (R05085, EC 2.6.1.52). Catalysed by phosphoserine aminotransferase: A1Q1_04920.
  Pyridoxine phosphate <=> Pyridoxal phosphate. Pyridoxine phosphate + Oxygen <=> Hydrogen peroxide + Pyridoxal phosphate (R00278, EC 1.4.3.5). Catalysed by pyridoxamine 5'-phosphate oxidase: A1Q1_05749, A1Q1_06110, A1Q1_08206.
  D-Galactonate <=> 2-Dehydro-3-deoxy-D-galactonate. D-Galactonate <=> 2-Dehydro-3-deoxy-D-galactonate + H2O (R03033, EC 4.2.1.6). Catalysed by galactonate dehydratase: A1Q1_05377.
  AMP <=> IMP. AMP + H2O <=> IMP + Ammonia (R00181, EC 3.5.4.6). Catalysed by AMP deaminase: A1Q1_00494.
  IMP <=> Inosine. IMP + H2O <=> Inosine + Orthophosphate (R01126, EC 3.1.3.5). Catalysed by 5'-nucleotidase: A1Q1_04353.
  AMP <=> Adenosine. AMP + H2O <=> Adenosine + Orthophosphate (R00183, EC 3.1.3.5). Catalysed by 5'-nucleotidase: A1Q1_04353.
  Thiamin monophosphate <=> Thiamine. Thiamin monophosphate + H2O <=> Thiamine + Orthophosphate (R02135, EC 3.1.3.2). Catalysed by low molecular weight phosphotyrosine protein phosphatase: A1Q1_07005.
  Thiamine <=> Thiamin diphosphate. ATP + Thiamine <=> AMP + Thiamin diphosphate (R00619, EC 2.7.6.2). Catalysed by thiamine pyrophosphokinase: A1Q1_06981.
  L-Tryptophan <=> Tryptamine. L-Tryptophan <=> Tryptamine + CO2 (R00685, EC 4.1.1.105, 4.1.1.28). Catalysed by aromatic-L-amino-acid/L-tryptophan decarboxylase: A1Q1_07845.
  17alpha-Hydroxyprogesterone <=> 5alpha-Pregnan-17alpha-ol-3,20-dione. 5alpha-Pregnan-17alpha-ol-3,20-dione + NADP+ <=> 17alpha-Hydroxyprogesterone + NADPH + H+ (R13215, EC 1.3.1.22). Catalysed by 3-oxo-5-alpha-steroid 4-dehydrogenase 1: A1Q1_00751.
  2-trans,6-trans-Farnesal <=> Farnesoic acid. 2-trans,6-trans-Farnesal + NAD+ + H2O <=> Farnesoic acid + NADH + H+ (R08146, EC 1.2.1.3). Catalysed by aldehyde dehydrogenase (NAD+): A1Q1_00150, A1Q1_02261, A1Q1_02790, A1Q1_04064, A1Q1_04200, A1Q1_04835, A1Q1_05461.
  L-Threonine <=> 2-Oxobutanoate. L-Threonine <=> 2-Oxobutanoate + Ammonia (R00996, EC 4.3.1.19). Catalysed by threonine dehydratase: A1Q1_00355.
  (Gal)1 (GlcNAc)2 (S)1 <=> (Gal)1 (GlcNAc)1 (S)1. G13074 + H2O <=> G01391 + N-Acetyl-D-glucosamine (R07809, EC 3.2.1.52). Catalysed by hexosaminidase: A1Q1_02783.
  (Gal)1 (GlcNAc)2 (S)2 <=> (Gal)1 (GlcNAc)1 (S)1. G13073 + H2O <=> G01391 + N-Acetyl-D-glucosamine 6-sulfate (R07810, EC 3.2.1.52). Catalysed by hexosaminidase: A1Q1_02783.
  L-Tyrosine <=> Tyramine. L-Tyrosine <=> Tyramine + CO2 (R00736, EC 4.1.1.28). Catalysed by aromatic-L-amino-acid/L-tryptophan decarboxylase: A1Q1_07845.
  Ammonia <=> L-Glutamine. ATP + L-Glutamate + Ammonia <=> ADP + Orthophosphate + L-Glutamine (R00253, EC 6.3.1.2). Catalysed by glutamine synthetase: A1Q1_01894, A1Q1_04498.
  (2R)-3-Sulfolactate <=> 3-Sulfopyruvate. (2R)-3-Sulfolactate + NAD+ <=> 3-Sulfopyruvate + NADH + H+ (R07136, EC 1.1.1.37). Catalysed by malate dehydrogenase: A1Q1_00830, A1Q1_02276.
  O-Phospho-L-homoserine <=> L-Threonine. O-Phospho-L-homoserine + H2O <=> L-Threonine + Orthophosphate (R01466, EC 4.2.3.1). Catalysed by threonine synthase: A1Q1_05031.
  N-Acetyl-alpha-D-galactosamine 1-phosphate <=> UDP-N-acetyl-D-galactosamine. UTP + N-Acetyl-alpha-D-galactosamine 1-phosphate <=> Diphosphate + UDP-N-acetyl-D-galactosamine (R10183, EC 2.7.7.83). Catalysed by UDP-N-acetylglucosamine/UDP-N-acetylgalactosamine diphosphorylase: A1Q1_07144.
  Testosterone <=> Dihydrotestosterone. Dihydrotestosterone + NADP+ <=> Testosterone + NADPH + H+ (R02497, EC 1.3.1.22). Catalysed by 3-oxo-5-alpha-steroid 4-dehydrogenase 1: A1Q1_00751.
  1D-myo-Inositol 3-phosphate <=> myo-Inositol. 1D-myo-Inositol 3-phosphate + H2O <=> myo-Inositol + Orthophosphate (R01187, EC 3.1.3.25). Catalysed by myo-inositol-1(or 4)-monophosphatase: A1Q1_04074, A1Q1_04557.
  Glycerone <=> Glycerone phosphate. ATP + Glycerone <=> ADP + Glycerone phosphate (R01011, EC 2.7.1.29). Catalysed by triose/dihydroxyacetone kinase / FAD-AMP lyase (cyclizing): A1Q1_00056, A1Q1_01002.
  5-Hydroxy-L-tryptophan <=> Serotonin. 5-Hydroxy-L-tryptophan <=> Serotonin + CO2 (R02701, EC 4.1.1.28). Catalysed by aromatic-L-amino-acid/L-tryptophan decarboxylase: A1Q1_07845.
  3,4-Dihydroxy-L-phenylalanine <=> Dopamine. 3,4-Dihydroxy-L-phenylalanine <=> Dopamine + CO2 (R02080, EC 4.1.1.28). Catalysed by aromatic-L-amino-acid/L-tryptophan decarboxylase: A1Q1_07845.
  (S)-Malate <=> Pyruvate + CO2. (S)-Malate + NADP+ <=> Pyruvate + CO2 + NADPH + H+ (R00216, EC 1.1.1.40). Catalysed by malate dehydrogenase (oxaloacetate-decarboxylating)(NADP+): A1Q1_03496.
  Catechol <=> cis,cis-Muconate. Catechol + Oxygen <=> cis,cis-Muconate (R00817, EC 1.13.11.1). Catalysed by catechol 1,2-dioxygenase: A1Q1_06756.
  2,5-Dioxopentanoate <=> 2-Oxoglutarate. 2,5-Dioxopentanoate + NADP+ + H2O <=> 2-Oxoglutarate + NADPH + H+ (R00264, EC 1.2.1.3). Catalysed by aldehyde dehydrogenase (NAD+): A1Q1_00150, A1Q1_02261, A1Q1_02790, A1Q1_04064, A1Q1_04200, A1Q1_04835, A1Q1_05461.
  L-Ornithine <=> L-Glutamate 5-semialdehyde. L-Ornithine + 2-Oxoglutarate <=> L-Glutamate 5-semialdehyde + L-Glutamate (R00667, EC 2.6.1.13). Catalysed by ornithine--oxo-acid transaminase: A1Q1_03449.
  4-Amino-5-hydroxymethyl-2-methylpyrimidine <=> 4-Amino-2-methyl-5-(phosphooxymethyl)pyrimidine. ATP + 4-Amino-5-hydroxymethyl-2-methylpyrimidine <=> ADP + 4-Amino-2-methyl-5-(phosphooxymethyl)pyrimidine (R03471, EC 2.7.1.49). Catalysed by hydroxymethylpyrimidine/phosphomethylpyrimidine kinase / thiaminase: A1Q1_01213.
  Phenylpyruvate <=> L-Phenylalanine. L-Phenylalanine + 2-Oxoglutarate <=> Phenylpyruvate + L-Glutamate (R00694, EC 2.6.1.1, 2.6.1.5, 2.6.1.57, 2.6.1.9). Catalysed by histidinol-phosphate aminotransferase: A1Q1_07891; aromatic amino acid aminotransferase I / 2-aminoadipate transaminase: A1Q1_00184, A1Q1_05529, A1Q1_06907, A1Q1_07720; aspartate aminotransferase, mitochondrial: A1Q1_00298, A1Q1_02792.
  S-Adenosyl-L-methionine <=> 1-Aminocyclopropane-1-carboxylate. S-Adenosyl-L-methionine <=> 1-Aminocyclopropane-1-carboxylate + 5'-Methylthioadenosine (R00179, EC 4.4.1.14). Catalysed by 1-aminocyclopropane-1-carboxylate synthase: A1Q1_04002, A1Q1_04988.
  1D-myo-Inositol 1,3,4,6-tetrakisphosphate <=> 1D-myo-Inositol 1,3,4,5,6-pentakisphosphate. ATP + 1D-myo-Inositol 1,3,4,6-tetrakisphosphate <=> ADP + 1D-myo-Inositol 1,3,4,5,6-pentakisphosphate (R03478, EC 2.7.1.140). Catalysed by inositol-polyphosphate multikinase: A1Q1_04820.
  CDP-ethanolamine <=> Phosphatidylethanolamine. CDP-ethanolamine + 1,2-Diacyl-sn-glycerol <=> CMP + Phosphatidylethanolamine (R02057, EC 2.7.8.1). Catalysed by ethanolaminephosphotransferase: A1Q1_01570.
  UDP-glucuronate <=> UDP-D-xylose. UDP-glucuronate <=> UDP-D-xylose + CO2 (R01384, EC 4.1.1.35). Catalysed by UDP-glucuronate decarboxylase: A1Q1_01427.
  myo-Inositol <=> D-Glucuronate. myo-Inositol + Oxygen <=> D-Glucuronate + H2O (R01184, EC 1.13.99.1). Catalysed by inositol oxygenase: A1Q1_01072.
  O-Acetyl-L-serine + Hydrogen sulfide <=> L-Cysteine. O-Acetyl-L-serine + Hydrogen sulfide <=> L-Cysteine + Acetate (R00897, EC 2.5.1.47). Catalysed by cysteine synthase: A1Q1_02833, A1Q1_04494; O-acetylhomoserine/O-acetylserine sulfhydrylase: A1Q1_04020.
  N-Acylsphingosine <=> Glucosylceramide. UDP-glucose + N-Acylsphingosine <=> UDP + Glucosylceramide (R01497, EC 2.4.1.80). Catalysed by ceramide glucosyltransferase: A1Q1_04287.
  Betaine aldehyde <=> Betaine. Betaine aldehyde + NAD+ + H2O <=> Betaine + NADH + 2 H+ (R02565, EC 1.2.1.8). Catalysed by betaine-aldehyde dehydrogenase: A1Q1_04814; aldehyde dehydrogenase family 7 member A1: A1Q1_08027.
  Betaine aldehyde <=> Betaine. Betaine aldehyde + NADP+ + H2O <=> Betaine + NADPH + 2 H+ (R02566, EC 1.2.1.8). Catalysed by betaine-aldehyde dehydrogenase: A1Q1_04814; aldehyde dehydrogenase family 7 member A1: A1Q1_08027.
  Hexadecanoic acid <=> Palmitoyl-CoA. ATP + Hexadecanoic acid + CoA <=> AMP + Palmitoyl-CoA + Diphosphate (R01280, EC 6.2.1.3). Catalysed by long-chain-fatty-acid---CoA ligase: A1Q1_02691, A1Q1_06410.
  Ubiquinone + NADH + H+ => Ubiquinol + NAD+. Ubiquinone + NADH + H+ + 4 H+ <=> Ubiquinol + NAD+ + 4 H+ (R11945, EC 7.1.1.2). Catalysed by NADH dehydrogenase (ubiquinone) Fe-S protein 1: A1Q1_05048; NADH dehydrogenase (ubiquinone) Fe-S protein 2: A1Q1_04160; NADH dehydrogenase (ubiquinone) Fe-S protein 3: A1Q1_05132; NADH dehydrogenase (ubiquinone) Fe-S protein 7: A1Q1_04072; NADH dehydrogenase (ubiquinone) Fe-S protein 8: A1Q1_07496; NADH dehydrogenase (ubiquinone) flavoprotein 1: A1Q1_01248; NADH dehydrogenase (ubiquinone) flavoprotein 2: A1Q1_04012.
  Ubiquinone + Succinate <=> Ubiquinol + Fumarate (R13223, EC 1.3.5.1). Catalysed by succinate dehydrogenase (ubiquinone) flavoprotein subunit: A1Q1_08198; succinate dehydrogenase (ubiquinone) iron-sulfur subunit: A1Q1_07510.
  D-Ribose 5-phosphate <=> 5-Phospho-alpha-D-ribose 1-diphosphate. ATP + D-Ribose 5-phosphate <=> AMP + 5-Phospho-alpha-D-ribose 1-diphosphate (R01049, EC 2.7.6.1). Catalysed by ribose-phosphate pyrophosphokinase: A1Q1_04580, A1Q1_07668.
  (Glc)3 (GlcNAc)2 (Man)9 (PP-Dol)1 + Protein asparagine <=> Dolichyl diphosphate + (Glc)3 (GlcNAc)2 (Man)9 (Asn)1. Protein asparagine + G00008 <=> Dolichyl diphosphate + G00009 (R05976, EC 2.4.99.18). Catalysed by dolichyl-diphosphooligosaccharide---protein glycosyltransferase: A1Q1_02107; dolichyl-diphosphooligosaccharide---protein glycosyltransferase subunit 1 (ribophorin I): A1Q1_06964; dolichyl-diphosphooligosaccharide---protein glycosyltransferase subunit 2 (ribophorin II): A1Q1_00284; dolichyl-diphosphooligosaccharide---protein glycosyltransferase subunit 3/6: A1Q1_06960.
  ADP + Orthophosphate <=> ATP + H2O. ATP + H2O <=> ADP + Orthophosphate (R00086, EC 3.6.1.5). Catalysed by Golgi apyrase: A1Q1_04439.
  D-Ribose 5-phosphate + D-Glyceraldehyde 3-phosphate + L-Glutamine <=> Pyridoxal phosphate. D-Ribose 5-phosphate + D-Glyceraldehyde 3-phosphate + L-Glutamine <=> Pyridoxal phosphate + L-Glutamate + 3 H2O + Orthophosphate (R10089, EC 4.3.3.6). Catalysed by pyridoxal 5'-phosphate synthase pdxS subunit: A1Q1_05006; pyridoxal 5'-phosphate synthase pdxT subunit: A1Q1_00352.
  Octanoic acid <=> [Lipoyl-carrier protein E2]-N6-octanoyl-L-lysine. ATP + Octanoic acid + Lipoyl-carrier protein E2 <=> [Lipoyl-carrier protein E2]-N6-octanoyl-L-lysine + AMP + Diphosphate (R12429, EC 6.3.1.20). Catalysed by lipoate---protein ligase: A1Q1_07907.
  Hexadecanoic acid <=> Palmitoyl-CoA. Palmitoyl-CoA + H2O <=> CoA + Hexadecanoic acid (R01274, EC 3.1.2.22). Catalysed by palmitoyl-protein thioesterase: A1Q1_05806.
  Retinol <=> Retinal. Retinol + NAD+ <=> Retinal + NADH + H+ (R02124, EC 1.1.1.1). Catalysed by S-(hydroxymethyl)glutathione dehydrogenase / alcohol dehydrogenase: A1Q1_00023; alcohol dehydrogenase, propanol-preferring: A1Q1_03150, A1Q1_06331, A1Q1_08232.
  CoA <=> Acyl-carrier protein. CoA + Apo-[acyl-carrier protein] <=> Adenosine 3',5'-bisphosphate + Acyl-carrier protein (R01625, EC 2.7.8.-). Catalysed by 4'-phosphopantetheinyl transferase: A1Q1_06664.
  Hexadecanoyl-[acp] <=> Palmitoyl-CoA. Hexadecanoyl-[acp] + CoA <=> Palmitoyl-CoA + Acyl-carrier protein (R10700, EC 2.3.1.86). Catalysed by fatty acid synthase subunit beta, fungi type: A1Q1_06630.
  Acetoacetyl-CoA <=> Acetoacetate. Succinyl-CoA + Acetoacetate <=> Succinate + Acetoacetyl-CoA (R00410, EC 2.8.3.5). Catalysed by 3-oxoacid CoA-transferase: A1Q1_01183, A1Q1_01191, A1Q1_03714.
  Acetoacetyl-CoA <=> Acetoacetate. ATP + Acetoacetate + CoA <=> AMP + Diphosphate + Acetoacetyl-CoA (R01357, EC 6.2.1.16). Catalysed by acetoacetyl-CoA synthetase: A1Q1_05486, A1Q1_07047.
  Acetoacetyl-CoA <=> (S)-3-Hydroxybutanoyl-CoA. (S)-3-Hydroxybutanoyl-CoA + NADP+ <=> Acetoacetyl-CoA + NADPH + H+ (R01976, EC 1.1.1.157). Catalysed by 3-hydroxybutyryl-CoA dehydrogenase: A1Q1_03519.
  Episterol <=> 5,7,24(28)-Ergostatrienol. Episterol + 2 Ferrocytochrome b5 + Oxygen + 2 H+ <=> 5,7,24(28)-Ergostatrienol + 2 Ferricytochrome b5 + 2 H2O (R07505). Catalysed by Delta7-sterol 5-desaturase: A1Q1_03320.
  Carnosine <=> beta-Alanyl-N(pi)-methyl-L-histidine. S-Adenosyl-L-methionine + Carnosine <=> S-Adenosyl-L-homocysteine + beta-Alanyl-N(pi)-methyl-L-histidine (R02144, EC 2.1.1.22). Catalysed by carnosine N-methyltransferase: A1Q1_06987.
  3-Oxopropanoate <=> beta-Alanine. beta-Alanine + 2-Oxoglutarate <=> 3-Oxopropanoate + L-Glutamate (R00908, EC 2.6.1.19). Catalysed by 4-aminobutyrate aminotransferase: A1Q1_04094; 4-aminobutyrate aminotransferase / (S)-3-amino-2-methylpropionate transaminase: A1Q1_08280.
  Propanoyl-CoA <=> 2-Methylacetoacetyl-CoA. Propanoyl-CoA + Acetyl-CoA <=> CoA + 2-Methylacetoacetyl-CoA (R00927, EC 2.3.1.16). Catalysed by acetyl-CoA acyltransferase 2: A1Q1_00430; acetyl-CoA acyltransferase 1: A1Q1_01190, A1Q1_03408, A1Q1_03577, A1Q1_06332, A1Q1_06590.
  Propanoyl-CoA <=> Enzyme N6-(S-propyldihydrolipoyl)lysine. Propanoyl-CoA + Enzyme N6-(dihydrolipoyl)lysine <=> CoA + Enzyme N6-(S-propyldihydrolipoyl)lysine (R10998, EC 2.3.1.168). Catalysed by 2-oxoisovalerate dehydrogenase E2 component (dihydrolipoyl transacylase): A1Q1_00444.
  L-Glutamate <=> L-Glutamine. L-Glutamine + H2O <=> L-Glutamate + Ammonia (R00256, EC 6.3.5.5). Catalysed by carbamoyl-phosphate synthase large subunit: A1Q1_01536; carbamoyl-phosphate synthase small subunit: A1Q1_03687.
  2-Oxoglutaramate <=> 2-Oxoglutarate. 2-Oxoglutaramate + H2O <=> 2-Oxoglutarate + Ammonia (R00269, EC 3.5.1.3). Catalysed by omega-amidase: A1Q1_06194.
  2-Oxoglutarate <=> L-Glutamate. 2 L-Glutamate + NAD+ <=> L-Glutamine + 2-Oxoglutarate + NADH + H+ (R00093, EC 1.4.1.14). Catalysed by glutamate synthase (NADH): A1Q1_06977.
  L-Glutamate <=> (S)-1-Pyrroline-5-carboxylate. (S)-1-Pyrroline-5-carboxylate + NAD+ + 2 H2O <=> L-Glutamate + NADH + H+ (R00707, EC 1.2.1.88). Catalysed by 1-pyrroline-5-carboxylate dehydrogenase: A1Q1_05468, A1Q1_05511.
  2-Oxoglutarate <=> L-Glutamate. L-Glutamate + NAD+ + H2O <=> 2-Oxoglutarate + Ammonia + NADH + H+ (R00243, EC 1.4.1.2). Catalysed by glutamate dehydrogenase: A1Q1_08129.
  Glycine + 2-Oxoglutarate <=> Glyoxylate + L-Glutamate. Glycine + H2O + Oxygen <=> Glyoxylate + Ammonia + Hydrogen peroxide (R00366, EC 1.4.3.3). Catalysed by D-amino-acid oxidase: A1Q1_01063, A1Q1_03993.
  Glyoxylate <=> (4R)-4-Hydroxy-2-oxoglutarate. (4R)-4-Hydroxy-2-oxoglutarate <=> Pyruvate + Glyoxylate (R00471, EC 4.1.3.16). Catalysed by 4-hydroxy-2-oxoglutarate aldolase: A1Q1_07016.
  (4R)-4-Hydroxy-2-oxoglutarate <=> L-erythro-4-Hydroxyglutamate. L-erythro-4-Hydroxyglutamate + 2-Oxoglutarate <=> (4R)-4-Hydroxy-2-oxoglutarate + L-Glutamate (R05052, EC 2.6.1.1). Catalysed by aspartate aminotransferase, mitochondrial: A1Q1_00298, A1Q1_02792.
  L-erythro-4-Hydroxyglutamate <=> L-1-Pyrroline-3-hydroxy-5-carboxylate. L-1-Pyrroline-3-hydroxy-5-carboxylate + NAD+ + 2 H2O <=> L-erythro-4-Hydroxyglutamate + NADH + H+ (R04444, EC 1.2.1.88). Catalysed by 1-pyrroline-5-carboxylate dehydrogenase: A1Q1_05468, A1Q1_05511.
  L-erythro-4-Hydroxyglutamate <=> L-1-Pyrroline-3-hydroxy-5-carboxylate. L-1-Pyrroline-3-hydroxy-5-carboxylate + NADP+ + 2 H2O <=> L-erythro-4-Hydroxyglutamate + NADPH + H+ (R04445, EC 1.2.1.88). Catalysed by 1-pyrroline-5-carboxylate dehydrogenase: A1Q1_05468, A1Q1_05511.
  L-erythro-4-Hydroxyglutamate <=> L-4-Hydroxyglutamate semialdehyde. L-erythro-4-Hydroxyglutamate + NADH + H+ <=> L-4-Hydroxyglutamate semialdehyde + NAD+ + H2O (R05051, EC 1.2.1.88). Catalysed by 1-pyrroline-5-carboxylate dehydrogenase: A1Q1_05468, A1Q1_05511.
  L-Serine + Glyoxylate <=> Glycine + Hydroxypyruvate. L-Serine + Pyruvate <=> Hydroxypyruvate + L-Alanine (R00585, EC 2.6.1.51). Catalysed by alanine-glyoxylate transaminase / serine-glyoxylate transaminase / serine-pyruvate transaminase: A1Q1_00925.
  Pyridoxine <=> Pyridoxine phosphate. ATP + Pyridoxine <=> ADP + Pyridoxine phosphate (R01909, EC 2.7.1.35). Catalysed by pyridoxine kinase: A1Q1_06071.
  Pyridoxine <=> Pyridoxine phosphate. Pyridoxine + Orthophosphate <=> Pyridoxine phosphate + H2O (R01911, EC 3.1.3.74). Catalysed by pyridoxal phosphate phosphatase PHOSPHO2: A1Q1_02576.
  Glycine <=> L-Threonine. L-Threonine <=> Glycine + Acetaldehyde (R00751, EC 4.1.2.48). Catalysed by threonine aldolase: A1Q1_00050, A1Q1_05253.
  Pyruvate <=> (S)-Lactate. (S)-Lactate + 2 Ferricytochrome c <=> Pyruvate + 2 Ferrocytochrome c + 2 H+ (R00196, EC 1.1.2.3). Catalysed by L-lactate dehydrogenase (cytochrome): A1Q1_05136, A1Q1_05137, A1Q1_05141, A1Q1_06398, A1Q1_07282.
  Acetate <=> Acetyl adenylate. ATP + Acetate <=> Diphosphate + Acetyl adenylate (R00316, EC 6.2.1.1). Catalysed by acetyl-CoA synthetase: A1Q1_04671.
  Acetyl adenylate <=> Acetyl-CoA. Acetyl adenylate + CoA <=> AMP + Acetyl-CoA (R00236, EC 6.2.1.1). Catalysed by acetyl-CoA synthetase: A1Q1_04671.
  Acetaldehyde <=> Acetate. Acetaldehyde + NAD+ + H2O <=> Acetate + NADH + H+ (R00710, EC 1.2.1.3). Catalysed by aldehyde dehydrogenase (NAD+): A1Q1_00150, A1Q1_02261, A1Q1_02790, A1Q1_04064, A1Q1_04200, A1Q1_04835, A1Q1_05461; aldehyde dehydrogenase family 7 member A1: A1Q1_08027.
  (R)-Lactate <=> Methylglyoxal. (R)-Lactate <=> Methylglyoxal + H2O (R09796, EC 4.2.1.130). Catalysed by D-lactate dehydratase: A1Q1_00757.
  Pyruvate <=> (R)-Lactate. (R)-Lactate + 2 Ferricytochrome c <=> Pyruvate + 2 Ferrocytochrome c + 2 H+ (R00197, EC 1.1.2.4). Catalysed by D-lactate dehydrogenase (cytochrome): A1Q1_03450, A1Q1_06956.
  Pyruvate <=> Acetyl-CoA. Pyruvate + CoA + NAD+ <=> Acetyl-CoA + CO2 + NADH + H+ (R00209, EC 1.2.1.104). Catalysed by pyruvate dehydrogenase E1 component subunit alpha: A1Q1_01291; pyruvate dehydrogenase E1 component subunit beta: A1Q1_02648; dihydrolipoyl dehydrogenase: A1Q1_08097.
  Pyruvate <=> L-Cysteine. L-Cysteine + H2O <=> Hydrogen sulfide + Pyruvate + Ammonia (R00782, EC 4.4.1.1). Catalysed by cystathionine gamma-lyase: A1Q1_03879.
  L-Cystine <=> Thiocysteine. L-Cystine + H2O <=> Pyruvate + Ammonia + Thiocysteine (R02408, EC 4.4.1.1). Catalysed by cystathionine gamma-lyase: A1Q1_03879.
  L-Cysteate <=> 3-Sulfopyruvate. L-Cysteate + 2-Oxoglutarate <=> 3-Sulfopyruvate + L-Glutamate (R02433, EC 2.6.1.1). Catalysed by aspartate aminotransferase, mitochondrial: A1Q1_00298, A1Q1_02792.
  Pyruvate <=> Mercaptopyruvate. Mercaptopyruvate + Thioredoxin <=> Hydrogen sulfide + Pyruvate + Thioredoxin disulfide (R03105, EC 2.8.1.2). Catalysed by thiosulfate/3-mercaptopyruvate sulfurtransferase: A1Q1_01591.
  3-Sulfinylpyruvate <=> 3-Sulfino-L-alanine. 3-Sulfino-L-alanine + 2-Oxoglutarate <=> 3-Sulfinylpyruvate + L-Glutamate (R02619, EC 2.6.1.1). Catalysed by aspartate aminotransferase, mitochondrial: A1Q1_00298, A1Q1_02792.
  L-Cysteine + [Enzyme]-cysteine <=> [Enzyme]-S-sulfanylcysteine. [Enzyme]-cysteine + L-Cysteine <=> [Enzyme]-S-sulfanylcysteine + L-Alanine (R07460, EC 2.8.1.7). Catalysed by cysteine desulfurase: A1Q1_01453.
  3-Sulfino-L-alanine <=> Hypotaurine. 3-Sulfino-L-alanine <=> Hypotaurine + CO2 (R02466, EC 4.1.1.15). Catalysed by glutamate decarboxylase: A1Q1_00334.
  Taurine <=> L-Cysteate. L-Cysteate <=> Taurine + CO2 (R01682, EC 4.1.1.15). Catalysed by glutamate decarboxylase: A1Q1_00334.
  Pyruvate <=> (R)-Lactate. Pyruvate + (R)-2-Hydroxyglutarate <=> (R)-Lactate + 2-Oxoglutarate (R11593, EC 1.1.99.40). Catalysed by (R)-2-hydroxyglutarate---pyruvate transhydrogenase: A1Q1_08226.
  Mercaptopyruvate <=> L-Cysteine. L-Cysteine + 2-Oxoglutarate <=> Mercaptopyruvate + Glutamate (R00896, EC 2.6.1.1). Catalysed by aspartate aminotransferase, mitochondrial: A1Q1_00298, A1Q1_02792.
  Phosphoenolpyruvate <=> Pyruvate. Nucleoside triphosphate + Pyruvate <=> NDP + Phosphoenolpyruvate (R02320, EC 2.7.1.40). Catalysed by pyruvate kinase: A1Q1_04564.
  2-Oxoglutarate <=> Succinyl-CoA. 2-Oxoglutarate + CoA + NAD+ <=> Succinyl-CoA + CO2 + NADH + H+ (R08549, EC 1.2.1.105). Catalysed by 2-oxoglutarate dehydrogenase E1 component: A1Q1_03926; dihydrolipoyl dehydrogenase: A1Q1_08097; 2-oxoglutarate dehydrogenase E2 component (dihydrolipoamide succinyltransferase): A1Q1_05138.
  trans,trans-Farnesyl diphosphate <=> Squalene. 2 trans,trans-Farnesyl diphosphate + NADPH + H+ <=> Squalene + 2 Diphosphate + NADP+ (R06223, EC 2.5.1.21). Catalysed by farnesyl-diphosphate farnesyltransferase: A1Q1_00880.
  Lanosterol <=> 4,4-Dimethyl-5alpha-cholesta-8,14,24-trien-3beta-ol. Lanosterol + 6 Reduced ferredoxin + 6 H+ + 3 Oxygen <=> 4,4-Dimethyl-5alpha-cholesta-8,14,24-trien-3beta-ol + Formate + 6 Oxidized ferredoxin + 4 H2O (R12323, EC 1.14.15.36). Catalysed by sterol 14alpha-demethylase: A1Q1_02098.
  Succinate semialdehyde <=> 2,4-Dihydroxyhept-2-enedioate. Succinate semialdehyde + Pyruvate <=> 2,4-Dihydroxyhept-2-enedioate (R01647, EC 4.1.2.52). Catalysed by 4-hydroxy-2-oxoheptanedioate aldolase: A1Q1_07547.
  2-Methylpropanoyl-CoA <=> 2-Methylprop-2-enoyl-CoA. 2-Methylpropanoyl-CoA + Acceptor <=> 2-Methylprop-2-enoyl-CoA + Reduced acceptor (R02661, EC 1.3.8.5, 1.3.8.7). Catalysed by acyl-CoA dehydrogenase: A1Q1_01716, A1Q1_04929, A1Q1_06533; short-chain 2-methylacyl-CoA dehydrogenase: A1Q1_02301.
  2-Methylprop-2-enoyl-CoA <=> (S)-3-Hydroxyisobutyryl-CoA. 2-Methylprop-2-enoyl-CoA + H2O <=> (S)-3-Hydroxyisobutyryl-CoA (R04224, EC 4.2.1.17). Catalysed by enoyl-CoA hydratase: A1Q1_02505.
  (S)-3-Hydroxyisobutyryl-CoA <=> (S)-3-Hydroxyisobutyrate. (S)-3-Hydroxyisobutyryl-CoA + H2O <=> CoA + (S)-3-Hydroxyisobutyrate (R05064, EC 3.1.2.4). Catalysed by 3-hydroxyisobutyryl-CoA hydrolase: A1Q1_02556, A1Q1_06167.
  (S)-3-Hydroxyisobutyrate <=> (S)-Methylmalonate semialdehyde. (S)-3-Hydroxyisobutyrate + NAD+ <=> (S)-Methylmalonate semialdehyde + NADH + H+ (R05066, EC 1.1.1.31). Catalysed by 3-hydroxyisobutyrate dehydrogenase: A1Q1_00877.
  (S)-Methylmalonate semialdehyde <=> Propanoyl-CoA. (S)-Methylmalonate semialdehyde + CoA + NAD+ <=> Propanoyl-CoA + CO2 + NADH + H+ (R00935, EC 1.2.1.27). Catalysed by malonate-semialdehyde dehydrogenase (acetylating) / methylmalonate-semialdehyde dehydrogenase: A1Q1_02566.
  (S)-Methylmalonate semialdehyde <=> Methylmalonate. (S)-Methylmalonate semialdehyde + NAD+ + H2O <=> Methylmalonate + NADH + H+ (R03869, EC 1.2.1.3). Catalysed by aldehyde dehydrogenase (NAD+): A1Q1_00150, A1Q1_02261, A1Q1_02790, A1Q1_04064, A1Q1_04200, A1Q1_04835, A1Q1_05461; aldehyde dehydrogenase family 7 member A1: A1Q1_08027.
  (S)-Methylmalonate semialdehyde <=> L-3-Aminoisobutanoate. L-3-Aminoisobutanoate + 2-Oxoglutarate <=> (S)-Methylmalonate semialdehyde + L-Glutamate (R04188, EC 2.6.1.22). Catalysed by 4-aminobutyrate aminotransferase / (S)-3-amino-2-methylpropionate transaminase: A1Q1_08280.
  2-Methylpropanoyl-CoA <=> [Dihydrolipoyllysine-residue (2-methylpropanoyl)transferase] S-(2-methylpropanoyl)dihydrolipoyllysine. 2-Methylpropanoyl-CoA + Enzyme N6-(dihydrolipoyl)lysine <=> CoA + [Dihydrolipoyllysine-residue (2-methylpropanoyl)transferase] S-(2-methylpropanoyl)dihydrolipoyllysine (R02662, EC 2.3.1.168). Catalysed by 2-oxoisovalerate dehydrogenase E2 component (dihydrolipoyl transacylase): A1Q1_00444.
  (9Z,12Z,15Z)-Octadecatrienoic acid <=> Phosphatidylcholine. Phosphatidylcholine + H2O <=> 1-Acyl-sn-glycero-3-phosphocholine + (9Z,12Z,15Z)-Octadecatrienoic acid (R07859, EC 3.1.1.4). Catalysed by secretory phospholipase A2: A1Q1_04664.
  Phosphatidylcholine <=> Phosphatidate. Phosphatidylcholine + H2O <=> Phosphatidate + Choline (R01310, EC 3.1.4.4). Catalysed by phospholipase D1/2: A1Q1_02371, A1Q1_03318.
  D-Phenylalanine <=> N-Acetyl-D-phenylalanine. Acetyl-CoA + D-Phenylalanine <=> CoA + N-Acetyl-D-phenylalanine (R03903, EC 2.3.1.36). Catalysed by D-amino-acid N-acetyltransferase: A1Q1_03529.
  2-Phenylacetamide <=> Phenylacetic acid. 2-Phenylacetamide + H2O <=> Phenylacetic acid + Ammonia (R02540, EC 3.5.1.4). Catalysed by amidase: A1Q1_00768, A1Q1_02247, A1Q1_04028, A1Q1_05226, A1Q1_05305, A1Q1_08277.

This pathway is Metabolic pathways - Trichosporon asahii var. asahii.
KEGG pathway tasa01100
